Cardiolipin Biosynthesis CL(11:0/15:0/17:0/25:0) (PW186059)

Organism: Homo sapiens
Category: Metabolic

Summary:
Cardiolipin (CL) is an important component of the inner mitochondrial membrane where it constitutes about 20% of the total lipid composition. It is essential for the optimal function of numerous enzymes that are involved in mitochondrial energy metabolism (Wikipedia). Cardiolipin biosynthesis occurs mainly in the mitochondria, but there also exists an alternative synthesis route for CDP-diacylglycerol that takes place in the endoplasmic reticulum. This second route may supplement this pathway. All membrane-localized enzymes are coloured dark green in the image. First, dihydroxyacetone phosphate (or glycerone phosphate) from glycolysis is used by the cytosolic enzyme glycerol-3-phosphate dehydrogenase [NAD(+)] to synthesize sn-glycerol 3-phosphate. Second, the mitochondrial outer membrane enzyme glycerol-3-phosphate acyltransferase esterifies an acyl-group to the sn-1 position of sn-glycerol 3-phosphate to form 1-acyl-sn-glycerol 3-phosphate (lysophosphatidic acid or LPA). Third, the enzyme 1-acyl-sn-glycerol-3-phosphate acyltransferase converts LPA into phosphatidic acid (PA or 1,2-diacyl-sn-glycerol 3-phosphate) by esterifying an acyl-group to the sn-2 position of the glycerol backbone. PA is then transferred to the inner mitochondrial membrane to continue cardiolipin synthesis. Fourth, magnesium-dependent phosphatidate cytidylyltransferase catalyzes the conversion of PA into CDP-diacylglycerol. Fifth, CDP-diacylglycerol--glycerol-3-phosphate 3-phosphatidyltransferase synthesizes phosphatidylglycerophosphate (PGP). Sixth, phosphatidylglycerophosphatase and protein-tyrosine phosphatase dephosphorylates PGP to form phosphatidylglycerol (PG). Last, cardiolipin synthase catalyzes the synthesis of cardiolipin by transferring a phosphatidyl group from a second CDP-diacylglycerol to PG. It requires a divalent metal cation cofactor.

References:
PMID 16678169, PMID 21173190, PMID 22409430, PMID 18238778, PMID 16460752